Tropane, piperidine and pyridine alkaloid biosynthesis in Orientia tsutsugamushi (strain Ikeda)
Subsystem of Path2Models BMID000000141817, a genome-scale metabolic model of Orientia tsutsugamushi (strain Ikeda). It holds 2 reactions and 1 gene.
The model assigns no subsystems; reactions are grouped by the KEGG pathway of their KEGG reaction, so a group may be only a fragment of its pathway. Arrows are two-way because the pipeline did not curate directions.

1. L-Phenylalanine:2-oxoglutarate aminotransferase, EC 2.6.1.1, 2.6.1.24, 2.6.1.42, 2.6.1.5, 2.6.1.57, 2.6.1.58, 2.6.1.60, 2.6.1.7, 2.6.1.9
   2-oxoglutarate + L-phenylalanine <-> keto-phenylpyruvate + L-glutamate  (intracellular)
   Genes: OTT_1170

2. L-phenylalanine:pyruvate aminotransferase, EC 2.6.1.58
   pyruvate + L-phenylalanine <-> keto-phenylpyruvate + L-alanine zwitterion  (intracellular)
   Genes: OTT_1170